# Cardiolipin Biosynthesis CL(14:1(9Z)/15:1(9Z)/15:1(9Z)/20:1(13Z)) (PW010929)

Organism: Saccharomyces cerevisiae S288C
Source: YMDB

## Reactions of these enzymes among the pathway's metabolites
1. PA(14:1(9Z)/15:1(9Z)) + Hydrogen Ion + Cytidine triphosphate => Pyrophosphate + CDP-DG(14:1(9Z)/15:1(9Z)); enzyme: Phosphatidate cytidylyltransferase (CDS1), Phosphatidate cytidylyltransferase, mitochondrial (TAM41)
2. CDP-DG(14:1(9Z)/15:1(9Z)) + Glycerol 3-phosphate => PGP(16:0/16:0) + Hydrogen Ion + Cytidine monophosphate; enzyme: CDP-diacylglycerol--glycerol-3-phosphate 3-phosphatidyltransferase (PGS1)
3. PGP(16:0/16:0) + water => phosphate + PG(16:0/16:0); enzyme: Phosphatidylglycerophosphatase GEP4, mitochondrial (GEP4)
4. PG(16:0/16:0) + CDP-DG(15:1(9Z)/20:1(13Z)) => Cytidine monophosphate + Hydrogen Ion + CL(14:1(9Z)/15:1(9Z)/15:1(9Z)/20:1(13Z)); enzyme: Cardiolipin synthase (CRD1)
5. CL(14:1(9Z)/15:1(9Z)/15:1(9Z)/20:1(13Z)) => 1-MLCL(0:0/16:0/16:0/16:0); enzyme: Cld1p (N1P9W4)
6. 2-MLCL(16:0/16:0/16:0/0:0) => CL(14:1(9Z)/15:1(9Z)/15:1(9Z)/20:1(13Z)); enzyme: Taz1p (N1NWI7)

## Proteins
Probable 1-acyl-sn-glycerol-3-phosphate acyltransferase (SLC1, YDL052C, P33333); Glycerol-3-phosphate O-acyltransferase 1 (GPT1, YBL011W, P32784); Glycerol-3-phosphate O-acyltransferase 2 (GPT2, YKR067W, P36148); Lysophospholipid acyltransferase (ALE1, YOR175C, Q08548); CDP-diacylglycerol--glycerol-3-phosphate 3-phosphatidyltransferase (PGS1, YCL004W, P25578); Phosphatidate cytidylyltransferase (CDS1, YBR029C, P38221); Cardiolipin synthase (CRD1, YDL142C, Q07560); Lipase 5 (TGL5, YOR081C, Q12043); Lipase 4 (TGL4, YKR089C, P36165); Phosphatidylglycerophosphatase GEP4, mitochondrial (GEP4, YHR100C, P38812); Taz1p (N1NWI7); Cld1p (N1P9W4); Mitochondrial distribution and morphology protein 35 (MDM35, YKL053C-A, O60200); Mitochondrial distribution and morphology protein 10 (MDM10, YAL010C, P18409); Maintenance of mitochondrial morphology protein 1 (MMM1, YLL006W, P41800); Mitochondrial distribution and morphology protein 34 (MDM34, YGL219C, P53083); Phosphatidate cytidylyltransferase, mitochondrial (TAM41, YGR046W, P53230); Protein UPS1, mitochondrial (UPS1, YLR193C, Q05776); Lysophosphatidic acid:oleoyl-CoA acyltransferase 1 (LOA1, YPR139C, Q06508); Mitochondrial distribution and morphology protein 12 (MDM12, YOL009C, Q92328)

## Metabolites
Coenzyme A; Glycerol 3-phosphate; Pyrophosphate; LPA(16:0/0:0); Cytidine triphosphate; Palmityl-CoA; Dihydroxyacetone phosphate; Cytidine monophosphate; NADPH; NADP; hexadec-2-enoyl-CoA; palmitoyl-CoA; hydron; water; phosphate; PA(16:0/16:1(9Z)); CL(14:1(9Z)/15:1(9Z)/15:1(9Z)/20:1(13Z)); 1-MLCL(0:0/16:0/16:0/16:0); 2-MLCL(16:0/16:0/16:0/0:0); CDP-DG(14:1(9Z)/15:1(9Z)); CDP-DG(15:1(9Z)/20:1(13Z)); PA(14:1(9Z)/15:1(9Z)); PGP(16:0/16:0); PG(16:0/16:0); Glycerone phosphate